One subsystem of SRR9274769.asm1 (Gibbons-Lab/2021_microbiome_course_data), a genome-scale metabolic model of an organism or community that the file does not name: 13 reactions and 13 genes.
The model file names no subsystems; reactions are grouped by the subsystem or pathway that their identifiers have in BiGG, VMH, KEGG or MetaCyc, so a group may be only a fragment of its pathway.

- Cellobiose + H2O <=> 2 D-Glucose in the cytosol. Beta-glucosidase (EC 3.2.1.21, 3.2.1.74), encoded by k141_97_10 or k141_97_4.
- H2O + Maltose 6'-phosphate <=> D-Glucose 6-phosphate + D-Glucose in the cytosol. Maltose 6  phosphate glucosidase (EC 3.2.1.122), no gene assigned.
- ATP + Cellobiose + H2O => ADP + D-Glucose 6-phosphate + D-Glucose + H+ in the cytosol. Beta-glucoside kinase, encoded by k141_19_44.
- H2O + Sucrose 6-phosphate => Beta-D-fructose + D-Glucose 6-phosphate in the cytosol. FFSD_2, encoded by k141_24_40.
- ATP + Maltose <=> ADP + H+ + Alpha-maltose 1-phosphate in the cytosol. RXN-12960, encoded by k141_1_15.
- 2 Alpha-maltose 1-phosphate => Glycogen 4 units linear glucan + 2 Phosphate in the cytosol. Maltosyltransferase  4 units specific, encoded by k141_82_99.
- Glycogen 4 units linear glucan => Branching glycogen 4 units in the cytosol. 1 4 alpha glucan branching enzyme  glyg4n   bglyg4n, encoded by k141_47_205.
- Branching glycogen 4 units + 4 Phosphate => 4 D-Glucose 1-phosphate in the cytosol. Glycogen phosphorylase  4 units, encoded by k141_93_87.
- Branching glycogen 4 units => Glycogen 4 units linear glucan in the cytosol. Glycogen debranching enzyme  bglyg4n   glyg4n, encoded by k141_47_189.
- Glycogen 4 units linear glucan + 4 Phosphate => 4 D-Glucose 1-phosphate in the cytosol. Glycogen phosphorylase  4 units, encoded by k141_93_87.
- Branching glycogen 4 units + H2O => Maltotetraose in the cytosol. Isoamylase, encoded by k141_47_189.
- H2O + Maltose => 2 D-Glucose in the cytosol. Alpha glucosidase (EC 3.2.1.20), encoded by k141_19_60 or k141_34_19 or k141_34_46.
- Maltose + Phosphate => H2O + Maltose 6'-phosphate in the cytosol. MNXR86162, encoded by k141_93_64.

Subsystem: Starch and sucrose metabolism